One subsystem of AGORA2 Streptococcus pneumoniae 2090008, a genome-scale metabolic model of Streptococcus pneumoniae 2090008, version 2.01: 9 reactions and 9 genes.

- L-alanine + H2O + NAD+ -> H+ + NADH + Ammonium + Pyruvate in the cytosol. L-alanine dehydrogenase (EC 1.4.1.1), encoded by 914148.3.970.peg or 914148.3.971.peg.
- L-alanine <-> D-alanine in the cytosol. Alanine Racemase (EC 5.1.1.1), encoded by 914148.3.1701.peg.
- 2 D-alanine + ATP -> ADP + D-Alanyl-D-alanine + H+ + phosphate in the cytosol. D-alanine--D-alanine ligase (EC 6.3.2.4), no gene assigned.
- N(omega)-(L-Arginino)succinate <-> L-arginine + Fumarate in the cytosol. Argininosuccinate Lyase (EC 4.3.2.1), encoded by 914148.3.43_25.peg.
- L-aspartate + ATP + L-citrulline -> AMP + N(omega)-(L-Arginino)succinate + H+ + Diphosphate in the cytosol. Argininosuccinate Synthase (EC 6.3.4.5), encoded by 914148.3.92_23.peg.
- L-aspartate + ATP + L-glutamine + H2O -> AMP + L-asparagine + L-glutamate + H+ + Diphosphate in the cytosol. Asparagine Synthase (Glutamine-Hydrolysing) (EC 6.3.5.4), encoded by 914148.3.124_11.peg.
- L-asparagine + H2O -> L-aspartate + Ammonium in the cytosol. L-Asparagine Amidohydrolase / Cyanoamino Acid Metabolism / Nitrogen Metabolism Ec:3.5.1.1 Ec:3.5.1.38, encoded by 914148.3.2058_15.peg.
- L-aspartate + ATP + Ammonium -> AMP + L-asparagine + H+ + Diphosphate in the cytosol. asparagine synthetase (EC 6.3.1.1), encoded by 914148.3.2028.peg.
- 2-Oxoglutarate + L-aspartate <-> L-glutamate + Oxaloacetate in the cytosol. Aspartate Transaminase (EC 2.6.1.1), encoded by 914148.3.1559.peg.

Subsystem: Alanine and aspartate metabolism